1496.3131.PATRIC.KEGGprot.bhi (csbl/cdifficile_diet_interactions), a genome-scale metabolic model of an organism or community that the file does not name: subsystems with one or two reactions
The model file names no subsystems; reactions are grouped by the subsystem or pathway that their identifiers have in BiGG, VMH, KEGG or MetaCyc, so a group may be only a fragment of its pathway.
The model names genes by KEGG entries, such as cdf:CD630_34590. These are probably homologs, not this organism's own genes.

Biosynthesis of ansamycins
1. 1-deoxy-1-imino-D-erythrose 4-phosphate synthase (rxn38499_c), EC 2.2.1.1
   ribose-5-phosphate + Aminofructose 6-phosphate ⇌ Iminoerythrose 4-phosphate + Sedoheptulose7-phosphate  (cytosol)
   Genes: cdf:CD630_34590 or cdf:CD630_23210 or rfa:A3L23_04943 or apv:Apar_0129 or cdf:CD630_34600 or cdf:CD630_23220

Carbon fixation in photosynthetic organisms
1. Transketolase, Putative (rxn31366_c), EC 2.2.1.1
   D-fructose-6-phosphate + Glyceraldehyde3-phosphate ⇌ D-Erythrose4-phosphate + D-Xylulose5-phosphate  (cytosol)
   Genes: cdf:CD630_34590 or cdf:CD630_23210 or rfa:A3L23_04943 or apv:Apar_0129 or cdf:CD630_34600 or cdf:CD630_23220
2. Sedoheptulose 1,7-Bisphosphate D-Glyceraldehyde-3-Phosphate-Lyase (rxn31868_c), EC 4.1.2.-, 4.1.2.13
   Glycerone-phosphate + D-Erythrose4-phosphate ⇌ Sedoheptulose 1,7-bisphosphate  (cytosol)
   Genes: cdc:CD196_0388 or cdc:CD196_2932

Tropane, piperidine and pyridine alkaloid biosynthesis
1. (E)-cinnamoyl-CoA:(R)-phenyllactate CoA-transferase (rxn07603_c), EC 2.8.3.17
   (E)-Cinnamoyl-CoA + PLCT ⇌ (R)-Phenyllactyl-CoA + H+ + (E)-Cinnamate  (cytosol)
   Genes: cby:CLM_3725 or piv:NCTC13079_00074

Caprolactam degradation
1. N-cyclohexylformamide hydro-lyase (rxn04023_c), EC 4.2.1.103
   N-Cyclohexylformamide + H+ ⇌ Cyclohexyl isocyanide + H2O  (cytosol)
   Genes: mey:TM49_15320 or sip:N597_07555
2. epsilon-Caprolactone lactonohydrolase (rxn02663_c), EC 3.1.1.-, 3.1.1.17
   2-Oxepanone + H2O → 6-Hydroxyhexanoate + H+  (cytosol)
   Genes: lmoi:VV02_16325 or kphy:AOZ06_24390

S-methyl-5'-thioadenosine degradation III
1. S-Methyl-5'-Thioadenosine Amidohydrolase (rxn16503_c), EC 3.5.4.31
   5-Methylthioadenosine + H2O + H+ ⇌ 5'-Deoxy-5'-methylthioinosine + NH3  (cytosol)
   Genes: cdc:CD196_2546 or cdf:CD630_20820 or barc:AOA65_0527 or abao:BEQ56_08585 or cdc:CD196_1953

pyruvate fermentation to acetate and lactate I
1. Pyruvate Dehydrogenase (rxn30418_c), EC 1.2.1.-, 1.2.1.M10, 1.2.4.1
   NAD + CoA + Pyruvate ⇌ NADH + CO2 + Acetyl-CoA  (cytosol)
   Genes: lgo:JCM16774_1759 or cdc:CD196_0040 or cdc:CD196_0039 or cdc:CD196_0669 or lhf:JCM16775_0837

glycerol degradation V
1. Phosphoenolpyruvate:glycerone phosphotransferase (rxn00745_c), EC 2.7.1.121
   Glycerone + Phosphoenolpyruvate → Pyruvate + Glycerone-phosphate  (cytosol)
   Genes: alf:CFBP5473_16445 or aua:M673_19535 or mant:BHD05_11420

superpathway of (Kdo)2-lipid A biosynthesis
1. D-Arabinose-5-Phosphate Aldose-Ketose-Isomerase (rxn32044_c), EC 5.3.1.13
   D-Ribulose5-phosphate ⇌ D-Arabinose5-phosphate  (cytosol)
   Genes: cdc:CD196_3443 or pdc:CDIF630_03312 or ncb:C0V82_16690

dTDP-3-acetamido-alpha-D-fucose biosynthesis
1. Dtdp-4-Dehydro-6-Deoxy-Alpha-D-Glucopyranose:Dtdp-3-Dehydro-6-Deoxy-Alpha-D-Galactopyranose Isomerase (rxn16742_c), EC 5.3.2.3
   dTDP-4-oxo-6-deoxy-D-glucose ⇌ TDP-3-keto-6-deoxy--alphaD-galactose  (cytosol)
   Genes: ag:AAS55720
2. Dtdp-3-Amino-3,6-Dideoxy-Alpha-D-Galactopyranose:2-Oxoglutarate Aminotransferase (rxn16665_c), EC 2.6.1.90
   dTDP-3-amino-3,6-dideoxy-alpha-D-galactopyranose + 2-Oxoglutarate ⇌ TDP-3-keto-6-deoxy--alphaD-galactose + L-Glutamate  (cytosol)
   Genes: ag:AAS55722

superpathway of cytosolic glycolysis (plants), pyruvate dehydrogenase and TCA cycle
1. 2-Oxoglutarate dehydrogenase complex (rxn17745_c), EC 1.2.1.M9, 1.2.4.2, 1.8.1.4
   NAD + CoA + 2-Oxoglutarate ⇌ Succinyl-CoA + NADH + CO2  (cytosol)
   Genes: cdc:CD196_0040 or cdc:CD196_0669

Arachidonic acid metabolism
1. Glutathione: 15-HPETE oxidoreductase (rxn04841_c), EC 1.11.1.9
   15(S)-HPETE + 2 GSH → Oxidized glutathione + 15(S)-HETE + H2O  (cytosol)
   Genes: hyh:D3Y59_01250
2. Glutathione: 5-HPETE oxidoreductase (rxn04840_c), EC 1.11.1.9
   5(S)-HPETE + 2 GSH → 5-HETE + H2O + Oxidized glutathione  (cytosol)
   Genes: hyh:D3Y59_01250

Ether lipid metabolism
1. R07385 (rxn33140_c), EC 3.1.4.4
   Plasmenylethanolamine + H2O ⇌ 2-Acyl-1-(1-alkenyl)-sn-glycero-3-phosphate + H+ + Aminoethanol  (cytosol)
   Genes: dex:HWD60_04795

Inositol phosphate metabolism
1. scyllo-inositol:NADP+ oxidoreductase (rxn16801_c), EC 1.1.1.-, 1.1.1.371
   scyllo-Inositol + NADP ⇌ 2-Inosose + NADPH + H+  (cytosol)
   Genes: cdc:CD196_2699
2. D-Chiro-Inositol:Nad+ Oxidoreductase (rxn16798_c), EC 1.1.1.18, 1.1.1.369
   (+)-chiro-inositol + NAD ⇌ (2R,3R,4S,5S,6R)-2,3,4,5,6-pentahydroxycyclohexanone + NADH + H+  (cytosol)
   Genes: str:Sterm_4008 or phy:AJ81_08215

Steroid degradation
1. Androsta-1,4-Diene-3,17-Dione,Nadh:Oxygen Oxidoreductase (9Alpha-Hydroxylating) (rxn16701_c), EC 1.14.13.142
   1,4-Androstadiene-3,17-dione + NADH + O2 + H+ → 9alpha-Hydroxyandrosta-1,4-diene-3,17-dione + H2O + NAD  (cytosol)
   Genes: gmr:GmarT_59890

Metabolism of xenobiotics by cytochrome P450
1. Trichloroethanol:NAD+ oxidoreductase (rxn32682_c), EC 1.1.1.1
   Chloral hydrate + NADH + H+ ⇌ Trichloroethanol + H2O + NAD  (cytosol)
   Genes: toc:Toce_0214 or pfu:PF0075

Naphthalene degradation
1. Alcohol:Nad+ Oxidoreductase (rxn31891_c), EC 1.1.1.1
   (2-Naphthyl)methanol + NAD ⇌ 2-Naphthaldehyde + NADH + H+  (cytosol)
   Genes: toc:Toce_0214 or cdc:CD196_2753 or cdc:CD196_0353 or pdc:CDIF630_03291 or pfu:PF0075
2. 1-Hydroxymethylnaphthalene:Nad+ Oxidoreductase (rxn04726_c), EC 1.1.1.1
   1-Naphthalenemethanol + NAD ⇌ 1-Naphthaldehyde + NADH + H+  (cytosol)
   Genes: toc:Toce_0214 or cdc:CD196_2753 or cdc:CD196_0353 or pdc:CDIF630_03291 or pfu:PF0075

Retinol metabolism
1. Retinol Dehydrogenase (rxn32074_c), EC 1.1.1.1, 1.1.1.105
   Retinol + NAD ⇌ Retinal + NADH + H+  (cytosol)
   Genes: toc:Toce_0214 or pfu:PF0075

Phosphonate and phosphinate metabolism
1. (2-Aminoethyl)phosphonate:pyruvate aminotransferase (rxn02900_c), EC 2.6.1.37
   Ciliatine + Pyruvate ⇌ Phosphonoacetaldehyde + L-Alanine  (cytosol)
   Genes: cdc:CD196_0687
2. 2-Phosphonoacetaldehyde phosphonohydrolase (rxn00537_c), EC 3.11.1.1
   Phosphonoacetaldehyde + H2O → Phosphate + H+ + Acetaldehyde  (cytosol)
   Genes: cdc:CD196_2693

molybdenum cofactor biosynthesis
1. ATP:molybdopterin adenylyltransferase (rxn16574_c), EC 2.7.7.75
   Molybdopterin + ATP ⇌ 5'-O-{[({[(5aR,8R,9aR)-2-amino-4-oxo-6-sulfanyl-7-sulfido-3,5,5a,8,9a,10-hexahydro-4H-pyrano[3,2-g]pteridin-8-yl]methoxy}phosphinato)oxy]phosphinato}adenosine + PPi  (cytosol)
   Genes: psub:Pelsub_P1356 or pdc:CDIF630_01900
2. Adenylyl-Molybdopterin:Molybdate Molybdate Transferase (Amp-Forming) (rxn16583_c), EC 2.10.1.1
   Molybdate + 5'-O-{[({[(5aR,8R,9aR)-2-amino-4-oxo-6-sulfanyl-7-sulfido-3,5,5a,8,9a,10-hexahydro-4H-pyrano[3,2-g]pteridin-8-yl]methoxy}phosphinato)oxy]phosphinato}adenosine + H+ ⇌ Mo-molybdopterin + H2O + AMP  (cytosol)
   Genes: aai:AARI_04680 or lxl:KDY119_02433 or vsh:BSZ05_14525 or dde:Dde_3228 or cdc:CD196_0962 or iva:Isova_2221

Butirosin and neomycin biosynthesis
1. FMN reductase (rxn13939_c), EC 1.5.1.-, 1.5.1.29, 1.5.1.38
   NADPH + FMN + H+ ⇌ FMNH2 + NADP  (cytosol)
   Genes: bmur:ABE28_013650 or fpa:FPR_06350 or mpi:Mpet_2012 or bay:RBAM_004110
2. FMNH2:NAD+ oxidoreductase (rxn03974_c), EC 1.5.1.-, 1.5.1.29, 1.5.1.39
   NAD + FMNH2 ⇌ NADH + FMN + H+  (cytosol)
   Genes: fpa:FPR_06350 or mpi:Mpet_2012 or bay:RBAM_004110

Aminoacyl-tRNA biosynthesis
1. Glu-Trna(Gln):L-Glutamine Amido-Ligase(Adp-Forming) (rxn10534_c), EC 6.3.5.7
   Glu-tRNA(Gln) + H2O + ATP + L-Glutamine ⇌ Gln-tRNA(Gln) + ADP + Phosphate + L-Glutamate + H+  (cytosol)
   Genes: meth:MBMB1_0186

Biosynthesis of vancomycin group antibiotics
1. rxn04482 (rxn04482_c)
   (S)-4-Hydroxymandelate + FMN ⇌ 4-Hydroxybenzoylformate + FMNH2  (cytosol)
   Genes: cdc:CD196_1125 or cdc:CD196_2228

trehalose degradation I (low osmolarity)
1. R06113 (rxn15074_c), EC 3.2.1.122, 3.2.1.93
   H2O + Trehalose 6-phosphate ⇌ beta-D-Glucose + beta-D-Glucose 6-phosphate  (cytosol)
   Genes: cdc:CD196_2883 or cdf:CD630_08640 or cdc:CD196_2847 or cdc:CD196_2354 or pdc:CDIF630_01494 or elp:P12B_c3817

Fatty acid elongation
1. Acetyl-Coa C-Acyltransferase, Putative / 3-Ketoacyl-Coa Thiolase, Putative (rxn19980_c), EC 2.3.1.16, 2.3.1.9
   Acetyl-CoA + Butyryl-CoA ⇌ 3-Oxohexanoyl-CoA + CoA  (cytosol)
   Genes: cdc:CD196_2517 or cdc:CD196_2758 or cdf:CD630_10590
2. Palmitoyl-Coa Deacylase (rxn20503_c), EC 3.1.2.2, 3.1.2.22
   H2O + Palmitoyl-CoA → CoA + H+ + Palmitate  (cytosol)
   Genes: rst:ATY39_10555 or hhy:Halhy_3688

Carotenoid biosynthesis
1. Lycopene Beta-Cyclase (rxn26505_c), EC 5.5.1.19
   Lycopene → gamma-Carotene  (cytosol)
   Genes: ava:Ava_4521

acetyl-CoA fermentation to butanoate II
1. (S)-3-Hydroxybutanoyl-CoA:NADP+ oxidoreductase (rxn03861_c), EC 1.1.1.157, 1.1.1.36
   3-Hydroxybutanoyl-CoA + NADP ⇌ NADPH + H+ + Acetoacetyl-CoA  (cytosol)
   Genes: cdf:CD630_10580

Xylene degradation
1. 2-Hydroxy-5-methyl-cis,cis-muconic-semialdehyde formylhydrolase (rxn04096_c), EC 3.7.1.9
   2-Hydroxy-5-methyl-cis,cis-muconic semialdehyde + H2O → 2-Hydroxy-cis-hex-2,4-dienoate + Formate + H+  (cytosol)
   Genes: pnp:IJ22_48610

Biosynthesis of 12-, 14- and 16-membered macrolides
1. Dtdp-L-Mycarose:Demethyllactenocin 4'-O-Alpha-Mycarosyltransferase (rxn04313_c), EC 2.4.1.-
   dTDP-L-mycarose + Demethyllactenocin ⇌ Demethylmacrocin + dTDP  (cytosol)
   Genes: ag:AAD41824

Carbon fixation pathways in prokaryotes
1. 5-Methyltetrahydrofolate:Corrinoid Co-Methyltransferase (rxn06149_c), EC 2.1.1.-, 2.1.1.258, 2.3.1.169
   Corrinoid + H+ + 5-Methyltetrahydrofolate ⇌ Methylcorrinoid + Tetrahydrofolate  (cytosol)
   Genes: cdf:CD630_07270
2. Succinyl-Coa:Malate Coa-Transferase (rxn00286_c), EC 2.8.3.-, 2.8.3.22
   Succinyl-CoA + L-Malate ⇌ Malyl-CoA + Succinate  (cytosol)
   Genes: cau:Caur_0178

citrate lyase activation
1. Atp:3'-Dephospho-Coa 5-Triphosphoribosyltransferase (rxn09320_c), EC 2.4.2.52, 2.7.8.25
   ATP + Dephospho-CoA ⇌ 2'-(5''-triphosphoribosyl)-3'-dephospho-CoA + Adenine  (cytosol)
   Genes: auh:AWM75_07060

vancomycin resistance I
1. D-Alanine:(R)-Lactate Ligase (Adp-Forming) (rxn16431_c), EC 6.1.2.1
   ATP + D-Alanine + D-Lactate ⇌ (2R)-2-(D-Alanyloxy)propanoic acid + ADP + Phosphate  (cytosol)
   Genes: efa:EF2294

lactose degradation II
1. 3-Ketolactose Hydrolase (rxn38162_c), EC 3.2.1.23
   3-Ketolactose + H2O ⇌ 3-Keto-beta-D-galactose + beta-D-Glucose  (cytosol)
   Genes: taj:C1A40_05145

nylon-6 oligomer degradation
1. N-(6-Aminohexanoyl)-6-aminohexanoate amidohydrolase (rxn00044_c), EC 3.5.1.46
   N-(6-Aminohexanoyl)-6-aminohexanoate + H2O ⇌ 2 Epsilcapramine  (cytosol)
   Genes: arr:ARUE_c40930

Biosynthesis of siderophore group nonribosomal peptides
1. Isochorismate pyruvate-hydrolase (rxn02177_c), EC 3.3.2.1
   Isochorismate + H2O ⇌ 2,3-Dihydroxy-2,3-dihydrobenzoate + Pyruvate  (cytosol)
   Genes: thp:BG95_01290

cyanate degradation
1. Carbonic acid hydro-lyase (rxn37640_c), EC 4.2.1.1
   H+ + H2CO3 ⇌ H2O + CO2  (cytosol)
   Genes: cdf:CD630_22130 or aza:AZKH_0511

N-Glycan biosynthesis
1. GDPmannose:dolichyl-phosphate O-beta-D-mannosyltransferase (rxn05918_c), EC 2.4.1.83
   Dolichyl phosphate + H+ + GDP-mannose ⇌ Dolichyl phosphate D-mannose + GDP  (cytosol)
   Genes: hals:D7D81_14135 or clg:Calag_0379

Steroid hormone biosynthesis
1. Estrone 3-sulfate sulfohydrolase (rxn02798_c), EC 3.1.6.1, 3.1.6.2
   Estrone 3-sulfate + H2O → Estrone + Sulfate + H+  (cytosol)
   Genes: vir:X953_15095

enterobacterial common antigen biosynthesis
1. Udp-N-Acetyl-D-Glucosamine:Undecaprenyl-Phosphate N-Acetyl-D-Glucosamine Phosphotransferase (rxn08040_c), EC 2.7.8.33
   UDP-N-acetylglucosamine + Undecaprenylphosphate ⇌ Undecaprenyl diphospho N-acetyl-glucosamine + UMP  (cytosol)
   Genes: pdc:CDIF630_01367

C5-Branched dibasic acid metabolism
1. Succinyl-CoA:citramalate CoA-transferase (rxn02258_c), EC 2.8.3.7
   S-Citramalate + Succinyl-CoA ⇌ L-Citramalyl-CoA + Succinate  (cytosol)
   Genes: cau:Caur_0178

Geraniol degradation
1. 3-Hydroxy-3-(4-Methylpent-3-En-1-Yl)Glutaryl-Coa Acetate-Lyase (7-Methyl-3-Oxooct-6-Enoyl-Coa-Forming) (rxn07879_c), EC 4.1.3.26, 4.1.3.4
   3-Hydroxy-3-(4-methylpent-3-en-1-yl)glutaryl-CoA ⇌ 7-Methyl-3-oxo-6-octenoyl-CoA + Acetate  (cytosol)
   Genes: cdc:CD196_0747

nitrogen fixation I (ferredoxin)
1. NITROGENASE-RXN (rxn38183_c), EC 1.18.6.1
   8 Reduced-ferredoxins + 16 H2O + 16 ATP + N2 ⇌ 8 Oxidized-ferredoxins + 16 ADP + 16 Phosphate + 2 NH3 + 6 H+ + H2  (cytosol)

oleoresin monoterpene volatiles biosynthesis
1. (-)-Beta-Phellandrene Synthase (rxn24055_c), EC 4.2.3.52
   Geranyldiphosphate → (-)-beta-Phellandrene + PPi + H+  (cytosol)

rubber biosynthesis
1. Farnesyl Diphosphate:Isopentenyl Diphosphate Farnesyl Cistransferase (rxn03843_c), EC 2.5.1.-
   Isopentenyldiphosphate + Farnesyldiphosphate → trans,trans,cis-Geranylgeranyl diphosphate + PPi + H+  (cytosol)

L-methionine biosynthesis IV (archaea)
1. rxn41427_c, EC 2.8.1.m
   3 H+ + H2S + L-Aspartate4-semialdehyde + 2 Reduced-ferredoxins ⇌ H2O + Homocysteine + 2 Oxidized-ferredoxins  (cytosol)

L-lysine biosynthesis I
1. L-Aspartate-4-Semialdehyde Hydro-Lyase (Adding Pyruvate And Cyclizing) (rxn01644_c), EC 4.2.1.52
   Pyruvate + L-Aspartate4-semialdehyde → Dihydrodipicolinate + 2 H2O + H+  (cytosol)

nitrate reduction I (denitrification)
1. Trans-Rxn0-239.Cp (rxn09004_c)
   Nitrite [extracellular] + Nitrate [extracellular] ⇌ Nitrate [cytosol] + Nitrite [cytosol]

assimilatory sulfate reduction II
1. SULFITE-REDUCTASE-FERREDOXIN-RXN (rxn27266_c), EC 1.8.7.1
   3 H2O + H2S + 6 Oxidized-ferredoxins ⇌ 6 H+ + Sulfite + 6 Reduced-ferredoxins  (cytosol)

ATP biosynthesis
1. Coupling Factors (F0, F1 And Cf1) (rxn27727_c), EC 3.6.3.14, 7.1.2.2
   H2O [extracellular] + ATP [cytosol] + 3 H+ [extracellular] ⇌ ADP [cytosol] + Phosphate [cytosol] + 4 H+ [cytosol]

iron reduction and absorption
1. RXN-9458.ce (rxn25583_c)
   2 Fe2+ [extracellular] ⇌ 2 Fe2+ [cytosol]

4-aminophenol degradation
1. benzene-1,4-diol synthase (rxn42899_c), EC 3.5.4.-
   H2O + H+ + p-Aminophenol ⇌ NH3 + Quinol  (cytosol)

poly(ribitol phosphate) wall teichoic acid biosynthesis I (B. subtilis)
1. Udp-N-Acetyl-D-Mannosamine:N-Acetyl-Beta-D-Glucosaminyldiphosphoundecaprenol Beta-1,4-N-Acetylmannosaminyltransferase (rxn03852_c), EC 2.4.1.187
   Undecaprenyl diphospho N-acetyl-glucosamine + UDP-N-acetyl-D-mannosamine ⇌ N-Acetyl-beta-D-mannosaminyl-1,4-N-acetyl-D- glucosaminyldiphosphoundecaprenol + UDP  (cytosol)

mevalonate pathway II (archaea)
1. phosphomevalonate decarboxylase (rxn20838_c)
   5-phosphomevalonate + H+ → H2O + CO2 + Isopentenyl phosphate  (cytosol)